SRR9275517.asm1 (Gibbons-Lab/2021_microbiome_course_data): Valine, leucine, and isoleucine metabolism
Organism: an organism or community that the file does not name
18 reactions and 17 genes.
The model file names no subsystems; reactions are grouped by the subsystem or pathway that their identifiers have in BiGG, VMH, KEGG or MetaCyc, so a group may be only a fragment of its pathway.

1. Dihydroxy-acid dehydratase (2,3-dihydroxy-3-methylbutanoate) (DHAD1), EC 4.2.1.9
   (R)-2,3-Dihydroxy-3-methylbutanoate → 3-Methyl-2-oxobutanoate + H2O  (cytosol)
   Genes: k141_38_309

2. 2-isopropylmalate synthase (IPPS), EC 2.3.3.13
   3-Methyl-2-oxobutanoate + Acetyl-CoA + H2O → 3-Carboxy-3-hydroxy-4-methylpentanoate + CoA + H+  (cytosol)
   Genes: k141_24_10

3. 2-isopropylmalate hydratase (IPPMIb), EC 4.2.1.33
   2-Isopropylmaleate + H2O ⇌ 3-Carboxy-3-hydroxy-4-methylpentanoate  (cytosol)
   Genes: k141_35_70 or k141_35_71 or (k141_35_70 and k141_35_71)

4. Valine transaminase (VALTA), EC 2.6.1.42, 2.6.1.6
   2-Oxoglutarate + L-Valine ⇌ 3-Methyl-2-oxobutanoate + L-Glutamate  (cytosol)
   Genes: k141_38_596 or k141_38_87

5. Valine-pyruvate aminotransferase (VPAMTr), EC 2.6.1.66
   3-Methyl-2-oxobutanoate + L-Alanine ⇌ Pyruvate + L-Valine  (cytosol)
   Genes: k141_24_181

6. 2-aceto-2-hydroxybutanoate synthase (ACHBS), EC 2.2.1.6
   2-Oxobutanoate + H+ + Pyruvate → (S)-2-Aceto-2-hydroxybutanoate + CO2  (cytosol)
   Genes: k141_35_32 or k141_35_33 or (k141_35_32 and k141_35_33)

7. Ketol-acid reductoisomerase (2-Acetolactate) (KARA2), EC 1.1.1.86
   (S)-2-Aceto-2-hydroxybutanoate + H+ + NADPH ⇌ (R)-2,3-Dihydroxy-3-methylpentanoate + NADP+  (cytosol)
   Genes: k141_24_76 or k141_24_77

8. Dihydroxy-acid dehydratase (2,3-dihydroxy-3-methylpentanoate) (DHAD2), EC 4.2.1.9
   (R)-2,3-Dihydroxy-3-methylpentanoate → (S)-3-Methyl-2-oxopentanoate + H2O  (cytosol)
   Genes: k141_38_309

9. Isoleucine transaminase (ILETA), EC 2.6.1.42
   2-Oxoglutarate + L-Isoleucine ⇌ (S)-3-Methyl-2-oxopentanoate + L-Glutamate  (cytosol)
   Genes: k141_24_86 or k141_38_87

10. Leucine transaminase (LEUTA), EC 2.6.1.42, 2.6.1.6, 2.6.1.67
   2-Oxoglutarate + L-Leucine ⇌ 4-Methyl-2-oxopentanoate + L-Glutamate  (cytosol)
   Genes: k141_24_86 or k141_38_87

11. Acetolactate synthase (ACLS), EC 2.2.1.6
   H+ + 2 Pyruvate → (S)-2-Acetolactate + CO2  (cytosol)
   Genes: k141_35_32 or k141_35_33 or (k141_35_32 and k141_35_33)

12. Ketol-acid reductoisomerase (2,3-dihydroxy-3-methylbutanoate) (KARA1), EC 1.1.1.383, 1.1.1.86
   (R)-2,3-Dihydroxy-3-methylbutanoate + NADP+ ⇌ (S)-2-Acetolactate + H+ + NADPH  (cytosol)
   Genes: k141_24_76 or k141_24_77

13. IBHH
   2 methylbutyraldehyde + NADH ⇌ H+ + Isobutanol + NAD+  (cytosol)
   Genes: k141_38_449 or k141_38_532

14. 3-isopropylmalate dehydrogenase (IPMD), EC 1.1.1.85
   3-Carboxy-2-hydroxy-4-methylpentanoate + NAD+ → 3-Carboxy-4-methyl-2-oxopentanoate + H+ + NADH  (cytosol)
   Genes: k141_21_51

15. 2-Oxo-4-methyl-3-carboxypentanoate decarboxylation (OMCDC), EC 1.1.1.85
   3-Carboxy-4-methyl-2-oxopentanoate + H+ → 4-Methyl-2-oxopentanoate + CO2  (cytosol)
   Genes: k141_21_51 (can also be spontaneous)

16. 3-isopropylmalate dehydratase (IPPMIa), EC 4.2.1.33
   3-Carboxy-2-hydroxy-4-methylpentanoate ⇌ 2-Isopropylmaleate + H2O  (cytosol)
   Genes: k141_35_70 or k141_35_71 or (k141_35_70 and k141_35_71)

17. L-threonine deaminase (THRD_L), EC 4.3.1.19
   L-Threonine → 2-Oxobutanoate + Ammonium  (cytosol)
   Genes: k141_34_51 or k141_35_32 or k141_35_33 or k141_38_185

18. Isoleucine biosynthesi step i (ilvg)
   2-Oxobutanoate + Hydroxy ethyl Thiamin diphosphate → (S)-2-Aceto-2-hydroxybutanoate + Thiamine diphosphate  (cytosol)
   Genes: k141_35_32 or (k141_35_32 and k141_35_33)